One subsystem of Lactobacillus agilis strain UMNLA7 (Tjmoutinho/Lactobacillus), a genome-scale metabolic model of Ligilactobacillus agilis: 4 reactions and 3 genes.
The model file names no subsystems; reactions are grouped by the subsystem or pathway that their identifiers have in BiGG, VMH, KEGG or MetaCyc, so a group may be only a fragment of its pathway.

1. (R)-Glycerate:NAD+ oxidoreductase, EC 1.1.1.60
   NAD + Glycerate <=> NADH + H+ + Tartronate semialdehyde  (cytosol)
   Genes: 1601_._6_._peg_._2013 or 1601_._6_._peg_._2013

2. (R)-Glycerate:NADP+ oxidoreductase, EC 1.1.1.60
   NADP + Glycerate <=> NADPH + H+ + Tartronate semialdehyde  (cytosol)
   Genes: 1601_._6_._peg_._2013 or 1601_._6_._peg_._2013

3. glycine synthase, EC 1.4.4.2, 1.8.1.4, 2.1.2.10
   NAD + Glycine + Tetrahydrofolate <=> NADH + CO2 + NH3 + 5-10-Methylenetetrahydrofolate  (cytosol)
   Genes: 1601_._6_._peg_._197

4. hydroxypyruvate carboxy-lyase (glycolaldehyde-forming), EC 4.1.1.40
   H+ + Hydroxypyruvate <=> CO2 + Glycolaldehyde  (cytosol)
   Genes: 1601_._6_._peg_._31

Genes: 1601_._6_._peg_._2013, 1601_._6_._peg_._197, 1601_._6_._peg_._31

Subsystem: Glyoxylate and dicarboxylate metabolism